# Cardiolipin Biosynthesis CL(i-13:0/a-15:0/a-15:0/18:0) (SMP0417322)

Organism: Mus musculus
Category: Metabolite Pathway / Metabolic

## Description
Cardiolipin (CL) is an important component of the inner mitochondrial membrane where it constitutes about 20% of the total lipid composition. It is essential for the optimal function of numerous enzymes that are involved in mitochondrial energy metabolism (Wikipedia). Cardiolipin biosynthesis occurs mainly in the mitochondria, but there also exists an alternative synthesis route for CDP-diacylglycerol that takes place in the endoplasmic reticulum. This second route may supplement this pathway. All membrane-localized enzymes are coloured dark green in the image. First, dihydroxyacetone phosphate (or glycerone phosphate) from glycolysis is used by the cytosolic enzyme glycerol-3-phosphate dehydrogenase [NAD(+)] to synthesize sn-glycerol 3-phosphate. Second, the mitochondrial outer membrane enzyme glycerol-3-phosphate acyltransferase esterifies an acyl-group to the sn-1 position of sn-glycerol 3-phosphate to form 1-acyl-sn-glycerol 3-phosphate (lysophosphatidic acid or LPA). Third, the enzyme 1-acyl-sn-glycerol-3-phosphate acyltransferase converts LPA into phosphatidic acid (PA or 1,2-diacyl-sn-glycerol 3-phosphate) by esterifying an acyl-group to the sn-2 position of the glycerol backbone. PA is then transferred to the inner mitochondrial membrane to continue cardiolipin synthesis. Fourth, magnesium-dependent phosphatidate cytidylyltransferase catalyzes the conversion of PA into CDP-diacylglycerol. Fifth, CDP-diacylglycerol--glycerol-3-phosphate 3-phosphatidyltransferase synthesizes phosphatidylglycerophosphate (PGP). Sixth, phosphatidylglycerophosphatase and protein-tyrosine phosphatase dephosphorylates PGP to form phosphatidylglycerol (PG). Last, cardiolipin synthase catalyzes the synthesis of cardiolipin by transferring a phosphatidyl group from a second CDP-diacylglycerol to PG. It requires a divalent metal cation cofactor.

## Reactions among these elements
1. Dihydroxyacetone phosphate + NADH => Glycerol 3-phosphate + NAD; catalysed by Glycerol-3-phosphate dehydrogenase [NAD(+)], cytoplasmic (Gpd1)
2. Isotridecanoyl-CoA + Glycerol 3-phosphate => Coenzyme A + LysoPA(i-13:0/0:0); catalysed by Glycerol-3-phosphate acyltransferase
3. LysoPA(i-13:0/0:0) + Anteisopentadecanoyl-CoA => PA(i-13:0/a-15:0) + Coenzyme A; catalysed by 1-Acyl-sn-glycerol-3-phosphate acyltransferase epsilon
4. Cytidine triphosphate + PA(i-13:0/a-15:0) => Pyrophosphate + CDP-DG(i-13:0/a-15:0); catalysed by Phosphatidate cytidylyltransferase 2
5. CDP-DG(i-13:0/a-15:0) + Glycerol 3-phosphate => PGP(i-13:0/a-15:0) + Cytidine monophosphate; catalysed by CDP-diacylglycerol--glycerol-3-phosphate 3-phosphatidyltransferase, mitochondrial

## Proteins
Glycerol-3-phosphate dehydrogenase [NAD(+)], cytoplasmic (Gpd1, P13707); Glycerol-3-phosphate dehydrogenase [NAD(+)], cytoplasmic (Gpd1, Q5DTS5); 1-Acyl-sn-glycerol-3-phosphate acyltransferase epsilon (Agpat5, Q9D1E8); 1-acyl-sn-glycerol-3-phosphate acyltransferase epsilon (Agpat5, Q8CGN6); Phosphatidate cytidylyltransferase 2 (Cds2, Q99L43); Phosphatidate cytidylyltransferase 2 (Cds2, Q6NSU1); CDP-diacylglycerol--glycerol-3-phosphate 3-phosphatidyltransferase, mitochondrial (Pgs1, Q8BHF7); CDP-diacylglycerol--glycerol-3-phosphate 3-phosphatidyltransferase, mitochondrial (Pgs1, Q8R4R7); Phosphatidylglycerophosphatase and protein-tyrosine phosphatase 1 (Ptpmt1, Q66GT5); Phosphatidylglycerophosphatase and protein-tyrosine phosphatase 1 (Ptpmt1, Q9D622); Glycerol-3-phosphate acyltransferase; Cardiolipin synthase

## Genes in the diagram
Gpam, Crls1

## Metabolites
Anteisopentadecanoyl-CoA; CDP-DG(i-13:0/a-15:0); Coenzyme A; Cytidine monophosphate; Cytidine triphosphate; Dihydroxyacetone phosphate; Glycerol 3-phosphate; Hydrogen Ion; Isotridecanoyl-CoA; LysoPA(i-13:0/0:0); NAD; NADH; PA(i-13:0/a-15:0); PG(16:0/16:0); PGP(i-13:0/a-15:0); Phosphate; Pyrophosphate; Water

## References
PMID 3027100, PMID 3755721, PMID 3015943, PMID 1721057, PMID 16682971, PMID 16141072